One subsystem of Sacccaromyces (27410/group-assignment-2021-Group-69420-lycopene-production-in-S.cerevisiae), a genome-scale metabolic model of an organism or community that the file does not name: 3 reactions and 1 gene.
The model file names no subsystems; reactions are grouped by the subsystem or pathway that their identifiers have in BiGG, VMH, KEGG or MetaCyc, so a group may be only a fragment of its pathway.

1. Glycolate oxidase, EC 1.1.3.15
   Glycolate + O2 -> Glyoxylate + Hydrogen peroxide  (cytosol)

2. Glyoxylate oxidase
   Glyoxylate + H2O + NAD+ -> 2 H+ + NADH + Oxalate  (cytosol)
   Genes: NP_011904.1

3. Serine-glyoxilate aminotransferase, EC 2.6.1.45
   Glyoxylate + L-Serine <-> Glycine + Hydroxypyruvate  (cytosol)

Subsystem: Glyoxylate and dicarboxylate metabolism